Path2Models BMID000000142324: Benzoate degradation
Organism: Borrelia garinii BgVir
1 reaction and 1 gene.
The model assigns no subsystems; reactions are grouped by the KEGG pathway of their KEGG reaction, so a group may be only a fragment of its pathway. Arrows are two-way because the pipeline did not curate directions.

1. Acetyl-CoA:acetyl-CoA C-acetyltransferase, EC 2.3.1.16, 2.3.1.9
   CoA + acetoacetyl-CoA(4-) ⇌ 2 acetyl-CoA(4-)  (intracellular)
   Genes: KK9_RS00530 [KK9_0108]